One subsystem of EMBL GEMs Gemella haemolysans ATCC 10379, a genome-scale metabolic model of Gemella haemolysans ATCC 10379: 19 reactions and 24 genes.
The model file names no subsystems; reactions are grouped by the subsystem or pathway that their identifiers have in BiGG, VMH, KEGG or MetaCyc, so a group may be only a fragment of its pathway.

- D-Glycerate 2-phosphate <-> H2O + Phosphoenolpyruvate in the cytosol. Enolase (EC 4.2.1.11), encoded by eno.
- ADP + H+ + Phosphoenolpyruvate -> ATP + Pyruvate in the cytosol. Pyruvate kinase (EC 2.7.1.40), encoded by pyk or F4V11_RS03595 or F4V11_RS06855.
- L-Lactate + NAD+ <-> H+ + NADH + Pyruvate in the cytosol. L-lactate dehydrogenase (EC 1.1.1.27), encoded by F4V11_RS04105.
- Beta D glucose 6 phosphate <-> D-Fructose 6-phosphate in the cytosol. Glucose 6 phosphate isomerase (EC 5.3.1.9), no gene assigned.
- ATP + D-Fructose 6-phosphate -> ADP + D-Fructose 1,6-bisphosphate + H+ in the cytosol. Phosphofructokinase (EC 2.7.1.11), encoded by pfkA.
- D-Fructose 1,6-bisphosphate <-> Dihydroxyacetone phosphate + Glyceraldehyde 3-phosphate in the cytosol. Fructose-bisphosphate aldolase (EC 4.1.2.13), encoded by fba.
- Dihydroxyacetone phosphate <-> Glyceraldehyde 3-phosphate in the cytosol. Triose-phosphate isomerase (EC 5.3.1.1), encoded by tpiA.
- Glyceraldehyde 3-phosphate + NAD+ + Phosphate <-> 3-Phospho-D-glyceroyl phosphate + H+ + NADH in the cytosol. Glyceraldehyde-3-phosphate dehydrogenase (EC 1.2.1.59), encoded by gap.
- 3-Phospho-D-glycerate + ATP <-> 3-Phospho-D-glyceroyl phosphate + ADP in the cytosol. Phosphoglycerate kinase (EC 2.7.2.3), encoded by F4V11_RS07995.
- D-Fructose 1,6-bisphosphate + H2O -> D-Fructose 6-phosphate + Phosphate in the cytosol. Fructose-bisphosphatase (EC 3.1.3.11), encoded by F4V11_RS02700.
- D-Glucose 6-phosphate <-> D-Fructose 6-phosphate in the cytosol. Glucose-6-phosphate isomerase (EC 5.3.1.9), encoded by F4V11_RS01955.
- D-Glycerate 2-phosphate <-> 3-Phospho-D-glycerate in the cytosol. Phosphoglycerate mutase (EC 5.4.2.12), encoded by F4V11_RS04565 or gpmA or F4V11_RS04570.
- D-Glucose 6-phosphate + H2O -> D-Glucose + Phosphate in the cytosol. Glucose-6-phosphate phosphatase (EC 3.1.3.9), encoded by F4V11_RS02010.
- ATP + D-Glucose -> ADP + D-Glucose 6-phosphate + H+ in the cytosol. Hexokinase (D-glucose:ATP) (EC 2.7.1.2), encoded by F4V11_RS03960.
- Glycogen -> Branching glycogen in the cytosol. 1,4-alpha-glucan branching enzyme (glycogen -> bglycogen) (EC 2.4.1.18), encoded by glgB.
- Branching glycogen + Phosphate -> D-Glucose 1-phosphate in the cytosol. Glycogen phosphorylase (EC 2.4.1.1), encoded by F4V11_RS00210 or glgP.
- ATP + D-Glucose 1-phosphate + H+ -> ADPglucose + Diphosphate in the cytosol. Glucose-1-phosphate adenylyltransferase (EC 2.7.7.27), encoded by galU or glgD or F4V11_RS00195.
- ADPglucose -> ADP + Glycogen + H+ in the cytosol. Glycogen synthase (ADPGlc) (EC 2.4.1.21), encoded by glgA.
- Glycogen + Phosphate -> D-Glucose 1-phosphate in the cytosol. Glycogen phosphorylase, encoded by glgB or F4V11_RS00210 or glgP.

Subsystem: Glycolysis / Gluconeogenesis